One subsystem of iLJ478_20260310_9764 (ranaabarghout/kinGEMs), a genome-scale metabolic model of Thermotoga maritima MSB8: 6 reactions and 6 genes.
The model file names no subsystems; reactions are grouped by the subsystem or pathway that their identifiers have in BiGG, VMH, KEGG or MetaCyc, so a group may be only a fragment of its pathway.

reaction | equation | compartment | EC | gene rule | PMID
Alpha-glucuronidase, de-branching xylan | H2O + Xylan (4 backbone units, 1 glcur side chain) → D-Glucuronate + Xylotetraose | cytosol | - | TM0055 or TM0434 | -
Exo-xylosidase | 3 H2O + Xylotetraose → 4 D-Xylose | cytosol | - | TM0025 or TM0076 | -
Exo-xylosidase | 2 H2O + Xylotriose → 3 D-Xylose | cytosol | - | TM0025 or TM0076 | -
Exo-xylosidase | H2O + Xylobiose → 2 D-Xylose | cytosol | - | TM0025 or TM0076 | -
Xylanase (endo-acting) (extracellular) | H2O + Xylan (12 backbone units, 3 glcur side chain) → Xylan (4 backbone units, 1 glcur side chain) + Xylan (8 backbone units, 2 glcur side chain) | extracellular space | - | TM0070 or TM0061 | -
Xylanase (endo-acting) (extracellular) | H2O + Xylan (8 backbone units, 2 glcur side chain) → 2 Xylan (4 backbone units, 1 glcur side chain) | extracellular space | - | TM0061 or TM0070 | -

Subsystem: Xylan Metabolism